Organism: Caenorhabditis elegans
Category: Metabolic

Description
A triglyceride (TG, triacylglycerol, TAG, or triacylglyceride) is an ester derived from glycerol and three fatty acids. Triglycerides are the main constituents of body fat in humans and other animals, as well as vegetable fat (Wikipedia). De novo biosynthesis of triglycerides is also known as the phosphatidic acid pathway. All membrane-localized enzymes are coloured dark green in the image. First, dihydroxyacetone phosphate (or glycerone phosphate) from glycolysis is used by the cytoplasmic enzyme glycerol-3-phosphate dehydrogenase [NAD(+)] to synthesize sn-glycerol 3-phosphate. Second, the mitochondrial outer membrane enzyme glycerol-3-phosphate acyltransferase esterifies an acyl-group to the sn-1 position of sn-glycerol 3-phosphate to form 1-acyl-sn-glycerol 3-phosphate (lysophosphatidic acid or LPA). The next three steps are localized to the endoplasmic reticulum membrane. The enzyme 1-acyl-sn-glycerol-3-phosphate acyltransferase converts LPA into phosphatidic acid (1,2-diacyl-sn-glycerol 3-phosphate) by esterifying an acyl-group to the sn-2 position of the glycerol backbone. Next, phosphatidate phosphatase catalyzes the conversion of phosphatidic acid into diacylglycerol. Last, the enzyme diacylglycerol O-acyltransferase synthesizes triacylglycerol from diacylglycerol and a fatty acyl-CoA.

Proteins
Probable glycerol-3-phosphate dehydrogenase 2 (gpdh-2, P34517); O-acyltransferase (mboa-2, Q9NCE1); LiPIN (Mammalian lipodystrophy associated) homolog (lpin-1, Q9XXT5); Putative 1-acyl-sn-glycerol-3-phosphate acyltransferase acl-1 (acl-1, Q93841); Probable glycerol-3-phosphate acyltransferase, mitochondrial (acl-6, Q22949)

Metabolites
Arachidonyl-CoA; Coenzyme A; DG(i-15:0/i-15:0/0:0); Dihydroxyacetone phosphate; Glycerol 3-phosphate; Hydrogen Ion; Isopentadecanoyl-CoA; LPA(i-15:0/0:0); NAD; NADH; PA(i-15:0/i-15:0); Phosphate; TG(i-15:0/i-15:0/20:4(5Z,8Z,11Z,14Z)); Water

Reactions and transport
1. NADH + Dihydroxyacetone phosphate + Hydrogen Ion => NAD + Glycerol 3-phosphate; catalysed by Glycerol-3-phosphate dehydrogenase [NAD(+)], cytoplasmic (gpdh-2)
2. Isopentadecanoyl-CoA + Glycerol 3-phosphate => Coenzyme A + LPA(i-15:0/0:0); catalysed by Probable glycerol-3-phosphate acyltransferase, mitochondrial (acl-6)
3. Transport: LPA(i-15:0/0:0) [Mitochondrial Outer Membrane] => LPA(i-15:0/0:0) [Endoplasmic Reticulum Membrane]
4. LPA(i-15:0/0:0) + Isopentadecanoyl-CoA => Coenzyme A + PA(i-15:0/i-15:0); catalysed by Putative 1-acyl-sn-glycerol-3-phosphate acyltransferase acl-1 (acl-1)
5. Water + PA(i-15:0/i-15:0) => DG(i-15:0/i-15:0/0:0) + Phosphate; catalysed by LiPIN (Mammalian lipodystrophy associated) homolog (lpin-1)
6. DG(i-15:0/i-15:0/0:0) + Arachidonyl-CoA => Coenzyme A + TG(i-15:0/i-15:0/20:4(5Z,8Z,11Z,14Z)); catalysed by O-acyltransferase (mboa-2)

Linked pathways
Glycolysis via Dihydroxyacetone phosphate

Pathway: De Novo Triacylglycerol Biosynthesis TG(i-15:0/i-15:0/20:4(5Z,8Z,11Z,14Z)) (SMP0085601, PW086620)